Organism: Mus musculus
Category: Metabolic
Propagated by homology from PW041965

Summary
A triglyceride (TG, triacylglycerol, TAG, or triacylglyceride) is an ester derived from glycerol and three fatty acids. Triglycerides are the main constituents of body fat in humans and other animals, as well as vegetable fat. They are also present in the blood to enable the bidirectional transference of adipose fat and blood glucose from the liver, and are a major component of human skin oils. (Wikipedia) De novo biosynthesis of triglycerides is also known as the phosphatidic acid pathway, and it is mainly associated with the liver and adipose tissue. All membrane-localized enzymes are coloured dark green in the image. First, dihydroxyacetone phosphate (or glycerone phosphate) from glycolysis is used by the cytosolic enzyme glycerol-3-phosphate dehydrogenase [NAD(+)] to synthesize sn-glycerol 3-phosphate. Second, the mitochondrial outer membrane enzyme glycerol-3-phosphate acyltransferase esterifies an acyl-group to the sn-1 position of sn-glycerol 3-phosphate to form 1-acyl-sn-glycerol 3-phosphate (lysophosphatidic acid or LPA). The next three steps are localized to the endoplasmic reticulum membrane. The enzyme 1-acyl-sn-glycerol-3-phosphate acyltransferase converts LPA into phosphatidic acid (1,2-diacyl-sn-glycerol 3-phosphate) by esterifying an acyl-group to the sn-2 position of the glycerol backbone. Next, magnesium-dependent phosphatidate phosphatase catalyzes the conversion of phosphatidic acid into diacylglycerol. Last, the enzyme diacylglycerol O-acyltransferase synthesizes triacylglycerol from diacylglycerol and a fatty acyl-CoA.

Proteins
Glycerol-3-phosphate dehydrogenase [NAD(+)], cytoplasmic (Gpd1, P13707)

Metabolites
Coenzyme A; DG(i-21:0/8:0/0:0); Dihydroxyacetone phosphate; Glycerol 3-phosphate; Hydrogen Ion; Isoheneicosanoyl-CoA; LysoPA(i-21:0/0:0); NAD; NADH; Octanoyl-CoA; PA(i-21:0/8:0); Phosphate; TG(i-21:0/8:0/16:0); Water

Reactions among these elements
1. Dihydroxyacetone phosphate + NADH => Glycerol 3-phosphate + NAD; catalyst: Glycerol-3-phosphate dehydrogenase [NAD(+)], cytoplasmic (Gpd1)
2. Isoheneicosanoyl-CoA + Glycerol 3-phosphate => Coenzyme A + LysoPA(i-21:0/0:0); catalyst: Glycerol-3-phosphate acyltransferase (Gpam)
3. LysoPA(i-21:0/0:0) + Octanoyl-CoA => Coenzyme A + PA(i-21:0/8:0); catalyst: 1-Acyl-sn-glycerol-3-phosphate acyltransferase
4. PA(i-21:0/8:0) + Water => DG(i-21:0/8:0/0:0) + Phosphate; catalyst: Phosphatidate phosphatase

Pathway: De Novo Triacylglycerol Biosynthesis TG(i-21:0/8:0/16:0) (PW149996)